Amino Sugar and Nucleotide Sugar Metabolism II (SMP0428736, PW453254)

Organism: Prevotella veroralis DSM 19559 = JCM 6290
Category: Metabolite Pathway / Metabolic
Propagated by homology from SMP0000906

Summary:
The synthesis of amino sugars and nucleotide sugars starts with the phosphorylation of N-Acetylmuramic acid (MurNac) through its transport from the periplasmic space to the cytoplasm. Once in the cytoplasm, MurNac and water undergo a reversible reaction through a N-acetylmuramic acid 6-phosphate etherase, producing a D-lactic acid and N-Acetyl-D-Glucosamine 6-phosphate. This latter compound can also be introduced into the cytoplasm through a phosphorylating PTS permase in the inner membrane that allows for the transport of N-Acetyl-D-glucosamine from the periplasmic space. N-Acetyl-D-Glucosamine 6-phosphate can also be obtained from chitin dependent reactions. Chitin is hydrated through a bifunctional chitinase to produce chitobiose. This in turn gets hydrated by a beta-hexosaminidase to produce N-acetyl-D-glucosamine. The latter undergoes an atp dependent phosphorylation leading to the production of N-Acetyl-D-Glucosamine 6-phosphate. N-Acetyl-D-Glucosamine 6-phosphate is then be deacetylated in order to produce Glucosamine 6-phosphate through a N-acetylglucosamine-6-phosphate deacetylase. This compound can either be isomerized or deaminated into Beta-D-fructofuranose 6-phosphate through a glucosamine-fructose-6-phosphate aminotransferase and a glucosamine-6-phosphate deaminase respectively. Glucosamine 6-phosphate undergoes a reversible reaction to glucosamine 1 phosphate through a phosphoglucosamine mutase. This compound is then acetylated through a bifunctional protein glmU to produce a N-Acetyl glucosamine 1-phosphate. N-Acetyl glucosamine 1-phosphate enters the nucleotide sugar synthesis by reacting with UTP and hydrogen ion through a bifunctional protein glmU releasing pyrophosphate and a Uridine diphosphate-N-acetylglucosamine.This compound can either be isomerized into a UDP-N-acetyl-D-mannosamine or undergo a reaction with phosphoenolpyruvic acid through UDP-N-acetylglucosamine 1-carboxyvinyltransferase releasing a phosphate and a UDP-N-Acetyl-alpha-D-glucosamine-enolpyruvate. UDP-N-acetyl-D-mannosamine undergoes a NAD dependent dehydrogenation through a UDP-N-acetyl-D-mannosamine dehydrogenase, releasing NADH, a hydrogen ion and a UDP-N-Acetyl-alpha-D-mannosaminuronate, This compound is then used in the production of enterobacterial common antigens. UDP-N-Acetyl-alpha-D-glucosamine-enolpyruvate is reduced through a NADPH dependent UDP-N-acetylenolpyruvoylglucosamine reductase, releasing a NADP and a UDP-N-acetyl-alpha-D-muramate. This compound is involved in the D-glutamine and D-glutamate metabolism.